Histidine metabolism in Roseburia sp. CAG:10041_57
Subsystem of 1897016.0 (lanl/friendlyNets), a genome-scale metabolic model of Roseburia sp. CAG:10041_57. It holds 10 reactions and 10 genes.
The model file names no subsystems; reactions are grouped by the subsystem or pathway that their identifiers have in BiGG, VMH, KEGG or MetaCyc, so a group may be only a fragment of its pathway.

1. 5-Amino-2-oxopentanoate:2-oxoglutarate aminotransferase (rxn02320_c0), EC 2.6.1.9
   L-histidinol-phosphate + 2-Oxoglutarate ⇌ imidazole acetol-phosphate + L-Glutamate  (cytosol)
   Genes: OLA58035.1

2. 1-(5-phospho-D-ribosyl)-ATP:diphosphate phospho-alpha-D-ribosyl-transferase (rxn00789_c0), EC 2.4.2.17
   ATP + PRPP → Phosphoribosyl-ATP + PPi + H+  (cytosol)
   Genes: OLA62641.1 or OLA62642.1

3. Phosphoribosyl-ATP pyrophosphohydrolase (rxn02834_c0), EC 3.6.1.31
   H2O + Phosphoribosyl-ATP → PPi + 2 H+ + Phosphoribosyl-AMP  (cytosol)
   Genes: OLA62643.1

4. 1-(5-phospho-D-ribosyl)-AMP 1,6-hydrolase (rxn02835_c0), EC 3.5.4.19
   Phosphoribosyl-AMP + H2O ⇌ phosphoribosylformiminoaicar-phosphate  (cytosol)
   Genes: OLA62643.1

5. N-(5'-Phospho-D-ribosylformimino)-5-amino-1- (5''-phospho-D-ribosyl)-4-imidazolecarboxamide ketol-isomerase (rxn03175_c0), EC 5.3.1.16
   H+ + phosphoribosylformiminoaicar-phosphate ⇌ phosphoribulosylformimino-AICAR-phosphate  (cytosol)
   Genes: OLA60155.1

6. Imidazole-glycerol-3-phosphate synthase (rxn03135_c0), EC 2.4.2.-, 4.1.3.-, 4.3.2.10
   L-Glutamine + phosphoribulosylformimino-AICAR-phosphate → D-erythro-imidazol-glycerol-phosphate + L-Glutamate + 2 H+ + AICAR  (cytosol)
   Genes: OLA62544.1 or OLA62545.1

7. D-erythro-1-(Imidazol-4-yl)glycerol 3-phosphate hydro-lyase (rxn02473_c0), EC 4.2.1.19
   D-erythro-imidazol-glycerol-phosphate → H2O + imidazole acetol-phosphate  (cytosol)
   Genes: OLA62408.1

8. L-Histidinol-phosphate phosphohydrolase (rxn02160_c0), EC 3.1.3.15
   H2O + L-histidinol-phosphate → L-Histidinol + Phosphate  (cytosol)
   Genes: OLA60543.1

9. L-Histidinol:NAD+ oxidoreductase (rxn02159_c0), EC 1.1.1.23
   NAD + L-Histidinol ⇌ L-Histidinal + NADH + H+  (cytosol)
   Genes: OLA62407.1

10. L-Histidinal:NAD+ oxidoreductase (rxn00863_c0), EC 1.1.1.23
   H2O + NAD + L-Histidinal → L-Histidine + NADH + 2 H+  (cytosol)
   Genes: OLA62407.1